Propanoate metabolism in Eubacterium rectale (strain ATCC 33656 / VPI 0990)
Subsystem of Path2Models BMID000000140295, a genome-scale metabolic model of Eubacterium rectale (strain ATCC 33656 / VPI 0990). It holds 8 reactions and 8 genes.
The model assigns no subsystems; reactions are grouped by the KEGG pathway of their KEGG reaction, so a group may be only a fragment of its pathway. Arrows are two-way because the pipeline did not curate directions.

1. Acetyl-CoA:acetyl-CoA C-acetyltransferase (MNXR341_i), EC 2.3.1.16, 2.3.1.9
   CoA + acetoacetyl-CoA(4-) <-> 2 acetyl-CoA(4-)  (intracellular)
   Genes: EUBREC_0733
   KEGG R00238

2. Acetyl-CoA:carbon-dioxide ligase (ADP-forming) (MNXR358_i), EC 6.4.1.2
   H(+) + malonyl-CoA(5-) + ADP + phosphate <-> acetyl-CoA(4-) + ATP + bicarbonate  (intracellular)
   Genes: EUBREC_3141
   KEGG R00742

3. glycerone-phosphate phosphate-lyase (methylglyoxal-forming) (MNXR3520_i), EC 4.2.3.3
   methylglyoxal + phosphate <-> glycerone phosphate  (intracellular)
   Genes: EUBREC_1738
   KEGG R01016

4. Propane-1,2-diol:NAD+ oxidoreductase (MNXR15004_i), EC 1.1.1.77
   H(+) + NADH(2-) + (S)-lactaldehyde <-> propane-1,2-diol + NAD(+)  (intracellular)
   Genes: EUBREC_1091
   KEGG R02257

5. 2-Hydroxybutyrate:NAD+ oxidoreductase (MNXR96_i), EC 1.1.1.27
   H(+) + NADH(2-) + 2-oxobutanoate <-> 2-hydroxybutyrate + NAD(+)  (intracellular)
   Genes: EUBREC_2331
   KEGG R01000

6. ATP:propanoate phosphotransferase (MNXR4375_i), EC 2.7.2.1, 2.7.2.15
   ATP + propionate <-> propanoyl phosphate + ADP  (intracellular)
   Genes: EUBREC_1494
   KEGG R01353

7. propanoyl-CoA:phosphate propanoyltransferase (MNXR4501_i), EC 2.3.1.8, 2.3.1.n10
   CoA + propanoyl phosphate <-> propionyl-CoA(4-) + phosphate  (intracellular)
   Genes: EUBREC_1443
   KEGG R00921

8. propanoyl-CoA:formate C-propanoyltransferase (MNXR3938_i), EC 2.3.1.54
   formate + propionyl-CoA(4-) <-> CoA + 2-oxobutanoate  (intracellular)
   Genes: EUBREC_0469
   KEGG R06987